One subsystem of TBhypo2152Balanced (celawson87/reverseEcology), a genome-scale metabolic model of an organism or community that the file does not name: 3 reactions and 1 gene.

1. Acetate:CoA ligase (AMP-forming), EC 6.2.1.1
   ATP + CoA + Acetate + H+ <=> PPi + AMP + Acetyl-CoA  (cytoplasm)
   Genes: kb|g.234891.CDS.301

2. Propanoate:CoA ligase (AMP-forming), EC 6.2.1.1, 6.2.1.17
   ATP + H+ + Propionate => PPi + Propionyladenylate  (cytoplasm)
   Genes: kb|g.234891.CDS.301

3. Propinol adenylate:CoA ligase (AMP-forming), EC 6.2.1.1, 6.2.1.17
   CoA + Propionyladenylate => Propionyl-CoA + AMP  (cytoplasm)
   Genes: kb|g.234891.CDS.301

Subsystem: Protein Acetylation and Deacetylation in Bacteria|Methylcitrate cycle|Ketoisovalerate oxidoreductase|Pyruvate metabolism II: acetyl-CoA, acetogenesis from pyruvate